blankName (saracardoso/Metabolic_Models): Beta oxidation of even-chain fatty acids (mitochondrial)
Organism: Homo sapiens
59 reactions and 13 genes.

reaction | equation | compartment | EC | gene rule | PMID
MAR03107 | docosanoyl-CoA + FAD → (2E)-docosenoyl-CoA + FADH2 | mitochondria | 1.3.8.7, 1.3.8.8, 1.3.8.9, 1.3.99.- | ACADVL or ACADL or ACADM or ACAD9 | -
MAR03108 | (2E)-docosenoyl-CoA + H2O → 3-hydroxydocosanoyl-CoA | mitochondria | 4.2.1.17 | HADHA and EHHADH and ECHS1 | -
MAR03109 | 3-hydroxydocosanoyl-CoA + NAD+ → 3-oxodocosanoyl-CoA + H+ + NADH | mitochondria | 1.1.1.35, 1.1.1.211 | HSD17B10 and HADHA and HADH | -
MAR03110 | 3-oxodocosanoyl-CoA + CoA → acetyl-CoA + eicosanoyl-CoA | mitochondria | 2.3.1.16, 1.1.1.211 | HADHA and HADHB and ACAA2 | -
MAR03111 | eicosanoyl-CoA + FAD → (2E)-eicosenoyl-CoA + FADH2 | mitochondria | 1.3.8.7, 1.3.8.8, 1.3.8.9, 1.3.99.- | ACADVL or ACADL or ACADM or ACAD9 | -
MAR03112 | (2E)-eicosenoyl-CoA + H2O → 3-hydroxyeicosanoyl-CoA | mitochondria | 4.2.1.17 | HADHA and EHHADH and ECHS1 | -
MAR03113 | 3-hydroxyeicosanoyl-CoA + NAD+ → 3-oxoeicosanoyl-CoA + H+ + NADH | mitochondria | 1.1.1.35, 1.1.1.211 | HSD17B10 and HADHA and HADH | -
MAR03114 | 3-oxoeicosanoyl-CoA + CoA → acetyl-CoA + stearoyl-CoA | mitochondria | 2.3.1.16, 1.1.1.211 | HADHA and HADHB and ACAA2 | -
MAR03115 | FAD + stearoyl-CoA → (2E)-octadecenoyl-CoA + FADH2 | mitochondria | 1.3.8.7, 1.3.8.8, 1.3.8.9, 1.3.99.- | ACADVL or ACADL or ACADM or ACAD9 | -
MAR03116 | (2E)-octadecenoyl-CoA + H2O → 3-hydroxyoctadecanoyl-CoA | mitochondria | 4.2.1.17 | HADHA and EHHADH and ECHS1 | -
MAR03117 | 3-hydroxyoctadecanoyl-CoA + NAD+ → 3-oxooctadecanoyl-CoA + H+ + NADH | mitochondria | 1.1.1.35, 1.1.1.211 | HSD17B10 and HADHA and HADH | -
MAR03118 | 3-oxooctadecanoyl-CoA + CoA → acetyl-CoA + palmitoyl-CoA | mitochondria | 2.3.1.16, 1.1.1.211 | HADHA and HADHB and ACAA2 | -
MAR03121 | FAD + palmitoyl-CoA → (2E)-hexadecenoyl-CoA + FADH2 | mitochondria | 1.3.8.7, 1.3.8.8, 1.3.8.9, 1.3.99.- | ACADVL or ACADL or ACADM or ACAD9 | 13295225, 1540149 Closed in the default model.
MAR03122 | (2E)-hexadecenoyl-CoA + H2O → (S)-3-hydroxyhexadecanoyl-CoA | mitochondria | 4.2.1.17 | HADHA and EHHADH and ECHS1 | 8012501, 8188243, 1550553
MAR03123 | (S)-3-hydroxyhexadecanoyl-CoA + NAD+ → 3-oxopalmitoyl-CoA + H+ + NADH | mitochondria | 1.1.1.35, 1.1.1.211 | HSD17B10 and HADHA and HADH | 10231530, 10329704, 1550553, 1651711, 7150615, 8188243, 8687463, 9553139
MAR03125 | 3-oxopalmitoyl-CoA + CoA → acetyl-CoA + myristoyl-CoA | mitochondria | 2.3.1.16, 1.1.1.211 | HADHA and HADHB and ACAA2 | 10706581, 1121274, 1679347, 3194209, 6378901, 8241273
MAR03128 | FAD + myristoyl-CoA → (2E)-tetradecenoyl-CoA + FADH2 | mitochondria | 1.3.8.7, 1.3.8.8, 1.3.8.9, 1.3.99.- | ACADVL or ACADL or ACADM or ACAD9 | 13295225, 1540149 Closed in the default model.
MAR03129 | (2E)-tetradecenoyl-CoA + H2O → (S)-3-hydroxytetradecanoyl-CoA | mitochondria | 4.2.1.17 | HADHA and EHHADH and ECHS1 | 8012501, 8188243, 1550553
MAR03130 | (S)-3-hydroxytetradecanoyl-CoA + NAD+ → 3-oxotetradecanoyl-CoA + H+ + NADH | mitochondria | 1.1.1.35, 1.1.1.211 | HSD17B10 and HADHA and HADH | 10231530, 10329704, 1550553, 1651711, 7150615, 8188243, 8687463, 9553139, 1550553
MAR03132 | 3-oxotetradecanoyl-CoA + CoA → acetyl-CoA + lauroyl-CoA | mitochondria | 2.3.1.16, 1.1.1.211 | HADHA and HADHB and ACAA2 | 1121274, 1679347, 3194209, 6378901, 8241273, 1550553
MAR03135 | FAD + lauroyl-CoA → (2E)-dodecenoyl-CoA + FADH2 | mitochondria | 1.3.8.7, 1.3.8.8, 1.3.8.9, 1.3.99.- | ACADVL or ACADL or ACADM or ACAD9 | 13295225, 1540149 Closed in the default model.
MAR03136 | (2E)-dodecenoyl-CoA + H2O → (S)-3-hydroxydodecanoyl-CoA | mitochondria | 4.2.1.17 | HADHA and EHHADH and ECHS1 | 8012501, 8188243, 13295248
MAR03137 | (S)-3-hydroxydodecanoyl-CoA + NAD+ → 3-oxododecanoyl-CoA + H+ + NADH | mitochondria | 1.1.1.35, 1.1.1.211 | HSD17B10 and HADHA and HADH | 10231530, 10329704, 1550553, 1651711, 7150615, 8188243, 8687463, 9553139, 8687463
MAR03139 | 3-oxododecanoyl-CoA + CoA → acetyl-CoA + decanoyl-CoA | mitochondria | 2.3.1.16, 1.1.1.211 | HADHA and HADHB and ACAA2 | 1121274, 1679347, 3194209, 6378901, 8241273, 1550553
MAR03142 | decanoyl-CoA + FAD → (2E)-decenoyl-CoA + FADH2 | mitochondria | 1.3.8.7, 1.3.99.- | ACADM or ACAD9 | 13295225, 3597357 Closed in the default model.
MAR03143 | (2E)-decenoyl-CoA + H2O → (S)-hydroxydecanoyl-CoA | mitochondria | 4.2.1.17 | HADHA and EHHADH and ECHS1 | 8012501, 8188243, 13295248
MAR03144 | (S)-hydroxydecanoyl-CoA + NAD+ → 3-oxodecanoyl-CoA + H+ + NADH | mitochondria | 1.1.1.35, 1.1.1.211 | HSD17B10 and HADHA and HADH | 10231530, 10329704, 1550553, 1651711, 7150615, 8188243, 8687463, 9553139, 8687463
MAR03146 | 3-oxodecanoyl-CoA + CoA → acetyl-CoA + octanoyl-CoA | mitochondria | 2.3.1.16, 1.1.1.211 | HADHA and HADHB and ACAA2 | 1121274, 1679347, 3194209, 6378901, 8241273, 1550553
MAR03149 | FAD + octanoyl-CoA → (2E)-octenoyl-CoA + FADH2 | mitochondria | 1.3.8.7, 1.3.99.- | ACADM or ACAD9 | 13295225, 3597357 Closed in the default model.
MAR03150 | (2E)-octenoyl-CoA + H2O → (S)-hydroxyoctanoyl-CoA | mitochondria | 4.2.1.17 | HADHA and EHHADH and ECHS1 | 8012501, 8188243, 13295248
MAR03151 | (S)-hydroxyoctanoyl-CoA + NAD+ → 3-oxooctanoyl-CoA + H+ + NADH | mitochondria | 1.1.1.35, 1.1.1.211 | HSD17B10 and HADHA and HADH | 10231530, 10329704, 1550553, 1651711, 7150615, 8188243, 8687463, 9553139, 8687463
MAR03153 | 3-oxooctanoyl-CoA + CoA → acetyl-CoA + hexanoyl-CoA | mitochondria | 2.3.1.16, 1.1.1.211 | HADHA and HADHB and ACAA2 | 1121274, 1679347, 3194209, 6378901, 8241273, 1550553
MAR03156 | FAD + hexanoyl-CoA → (2E)-hexenoyl-CoA + FADH2 | mitochondria | 1.3.8.5 | ACADSB | 13295225, 3597357 Closed in the default model.
MAR03157 | (2E)-hexenoyl-CoA + H2O → (S)-hydroxyhexanoyl-CoA | mitochondria | 4.2.1.17 | HADHA and EHHADH and ECHS1 | 8012501, 8188243, 13295248
MAR03158 | (S)-hydroxyhexanoyl-CoA + NAD+ → 3-oxohexanoyl-CoA + H+ + NADH | mitochondria | 1.1.1.35, 1.1.1.211 | HSD17B10 and HADHA and HADH | 10231530, 10329704, 1550553, 1651711, 7150615, 8188243, 8687463, 9553139, 8687463
MAR03160 | 3-oxohexanoyl-CoA + CoA → acetyl-CoA + butyryl-CoA | mitochondria | 2.3.1.16, 1.1.1.211 | HADHA and HADHB and ACAA2 | 10806397, 1121274, 1679347, 1735445, 1979337, 2048733, 3194209, 6378901, 8241273, 1550553
MAR03398 | (9E)-tetradecenoyl-CoA + 6 CoA + 5 FAD + 6 H2O + 6 NAD+ → 7 acetyl-CoA + 5 FADH2 + 6 H+ + 6 NADH | mitochondria | 4.2.1.17, 1.1.1.35, 1.1.1.211, 1.3.8.7, 1.3.8.8, 1.3.8.9, 2.3.1.16 | ACAA1 or HSD17B10 or ACADVL or HADHA or ACADL or ACADM or ECHS1 or HADHB or HADH or ACAA2 or ACAD9 | - Closed in the default model.
MAR03406 | (13Z)-octadecenoyl-CoA + 8 CoA + 7 FAD + 8 H2O + 8 NAD+ → 9 acetyl-CoA + 7 FADH2 + 8 H+ + 8 NADH | mitochondria | 4.2.1.17, 1.1.1.35, 1.1.1.211, 1.3.8.7, 1.3.8.8, 1.3.8.9, 2.3.1.16 | ACAA1 or HSD17B10 or ACADVL or HADHA or ACADL or ACADM or ECHS1 or HADHB or HADH or ACAA2 or ACAD9 | - Closed in the default model.
MAR03407 | (9E)-octadecenoyl-CoA + 8 CoA + 7 FAD + 8 H2O + 8 NAD+ → 9 acetyl-CoA + 7 FADH2 + 8 H+ + 8 NADH | mitochondria | 4.2.1.17, 1.1.1.35, 1.1.1.211, 1.3.8.7, 1.3.8.8, 1.3.8.9, 2.3.1.16 | ACAA1 or HSD17B10 or ACADVL or HADHA or ACADL or ACADM or ECHS1 or HADHB or HADH or ACAA2 or ACAD9 | - Closed in the default model.
MAR03408 | (7Z)-octadecenoyl-CoA + 8 CoA + 7 FAD + 8 H2O + 8 NAD+ → 9 acetyl-CoA + 7 FADH2 + 8 H+ + 8 NADH | mitochondria | 4.2.1.17, 1.1.1.35, 1.1.1.211, 1.3.8.7, 1.3.8.8, 1.3.8.9, 2.3.1.16 | ACAA1 or HSD17B10 or ACADVL or HADHA or ACADL or ACADM or ECHS1 or HADHB or HADH or ACAA2 or ACAD9 | - Closed in the default model.
MAR03409 | (6Z,9Z)-octadecadienoyl-CoA + 8 CoA + 6 FAD + 8 H2O + 8 NAD+ → 9 acetyl-CoA + 6 FADH2 + 8 H+ + 8 NADH | mitochondria | 4.2.1.17, 1.1.1.35, 1.1.1.211, 1.3.8.7, 1.3.8.8, 1.3.8.9, 2.3.1.16 | ACAA1 or HSD17B10 or ACADVL or HADHA or ACADL or ACADM or ECHS1 or HADHB or HADH or ACAA2 or ACAD9 | - Closed in the default model.
MAR03411 | 9-eicosenoyl-CoA + 9 CoA + 8 FAD + 9 H2O + 9 NAD+ → 10 acetyl-CoA + 8 FADH2 + 9 H+ + 9 NADH | mitochondria | 4.2.1.17, 1.1.1.35, 1.1.1.211, 1.3.8.7, 1.3.8.8, 1.3.8.9, 2.3.1.16 | ACAA1 or HSD17B10 or ACADVL or HADHA or ACADL or ACADM or ECHS1 or HADHB or HADH or ACAA2 or ACAD9 | - Closed in the default model.
MAR03413 | (8Z,11Z)-eicosadienoyl-CoA + 9 CoA + 7 FAD + 9 H2O + 9 NAD+ → 10 acetyl-CoA + 7 FADH2 + 9 H+ + 9 NADH | mitochondria | 4.2.1.17, 1.1.1.35, 1.1.1.211, 1.3.8.7, 1.3.8.8, 1.3.8.9, 2.3.1.16 | ACAA1 or HSD17B10 or ACADVL or HADHA or ACADL or ACADM or ECHS1 or HADHB or HADH or ACAA2 or ACAD9 | - Closed in the default model.
MAR03414 | (5Z,8Z,11Z)-eicosatrienoyl-CoA + 9 CoA + 6 FAD + 9 H2O + 9 NAD+ → 10 acetyl-CoA + 6 FADH2 + 9 H+ + 9 NADH | mitochondria | 4.2.1.17, 1.1.1.35, 1.1.1.211, 1.3.8.7, 1.3.8.8, 1.3.8.9, 2.3.1.16 | ACAA1 or HSD17B10 or ACADVL or HADHA or ACADL or ACADM or ECHS1 or HADHB or HADH or ACAA2 or ACAD9 | - Closed in the default model.
MAR03416 | (11Z)-docosenoyl-CoA + 10 CoA + 9 FAD + 10 H2O + 10 NAD+ → 11 acetyl-CoA + 9 FADH2 + 10 H+ + 10 NADH | mitochondria | 4.2.1.17, 1.1.1.35, 1.1.1.211, 1.3.8.7, 1.3.8.8, 1.3.8.9, 2.3.1.16 | ACAA1 or HSD17B10 or ACADVL or HADHA or ACADL or ACADM or ECHS1 or HADHB or HADH or ACAA2 or ACAD9 | - Closed in the default model.
MAR03421 | (7Z,10Z,13Z,16Z)-docosatetraenoyl-CoA + 10 CoA + 6 FAD + 10 H2O + 10 NAD+ → 11 acetyl-CoA + 6 FADH2 + 10 H+ + 10 NADH | mitochondria | 4.2.1.17, 1.1.1.35, 1.1.1.211, 1.3.8.7, 1.3.8.8, 1.3.8.9, 2.3.1.16 | ACAA1 or HSD17B10 or ACADVL or HADHA or ACADL or ACADM or ECHS1 or HADHB or HADH or ACAA2 or ACAD9 | - Closed in the default model.
MAR03422 | (4Z,7Z,10Z,13Z,16Z)-docosapentaenoyl-CoA + 10 CoA + 5 FAD + 10 H2O + 10 NAD+ → 11 acetyl-CoA + 5 FADH2 + 10 H+ + 10 NADH | mitochondria | 4.2.1.17, 1.1.1.35, 1.1.1.211, 1.3.8.7, 1.3.8.8, 1.3.8.9, 2.3.1.16 | ACAA1 or HSD17B10 or ACADVL or HADHA or ACADL or ACADM or ECHS1 or HADHB or HADH or ACAA2 or ACAD9 | - Closed in the default model.
MAR03423 | (11Z,14Z)-eicosadienoyl-CoA + 9 CoA + 7 FAD + 9 H2O + 9 NAD+ → 10 acetyl-CoA + 7 FADH2 + 9 H+ + 9 NADH | mitochondria | 4.2.1.17, 1.1.1.35, 1.1.1.211, 1.3.8.7, 1.3.8.8, 1.3.8.9, 2.3.1.16 | ACAA1 or HSD17B10 or ACADVL or HADHA or ACADL or ACADM or ECHS1 or HADHB or HADH or ACAA2 or ACAD9 | - Closed in the default model.
MAR03424 | (13Z,16Z)-docosadienoyl-CoA + 10 CoA + 8 FAD + 10 H2O + 10 NAD+ → 11 acetyl-CoA + 8 FADH2 + 10 H+ + 10 NADH | mitochondria | 4.2.1.17, 1.1.1.35, 1.1.1.211, 1.3.8.7, 1.3.8.8, 1.3.8.9, 2.3.1.16 | ACAA1 or HSD17B10 or ACADVL or HADHA or ACADL or ACADM or ECHS1 or HADHB or HADH or ACAA2 or ACAD9 | - Closed in the default model.
MAR03425 | 10,13,16-docosatrienoyl-CoA + 10 CoA + 7 FAD + 10 H2O + 10 NAD+ → 11 acetyl-CoA + 7 FADH2 + 10 H+ + 10 NADH | mitochondria | 4.2.1.17, 1.1.1.35, 1.1.1.211, 1.3.8.7, 1.3.8.8, 1.3.8.9, 2.3.1.16 | ACAA1 or HSD17B10 or ACADVL or HADHA or ACADL or ACADM or ECHS1 or HADHB or HADH or ACAA2 or ACAD9 | - Closed in the default model.
MAR03426 | 8 CoA + 5 FAD + 8 H2O + linolenoyl-CoA + 8 NAD+ → 9 acetyl-CoA + 5 FADH2 + 8 H+ + 8 NADH | mitochondria | 4.2.1.17, 1.1.1.35, 1.1.1.211, 1.3.8.7, 1.3.8.8, 1.3.8.9, 2.3.1.16 | ACAA1 or HSD17B10 or ACADVL or HADHA or ACADL or ACADM or ECHS1 or HADHB or HADH or ACAA2 or ACAD9 | - Closed in the default model.
MAR09719 | (6Z,9Z,12Z,15Z)-octadecatetraenoyl-CoA + 8 CoA + 4 FAD + 8 H2O + 8 NAD+ → 9 acetyl-CoA + 4 FADH2 + 8 H+ + 8 NADH | mitochondria | 4.2.1.17, 1.1.1.35, 1.1.1.211, 1.3.8.7, 1.3.8.8, 1.3.8.9, 2.3.1.16 | ACAA1 or HSD17B10 or ACADVL or HADHA or ACADL or ACADM or ECHS1 or HADHB or HADH or ACAA2 or ACAD9 | - Closed in the default model.
MAR03427 | (8Z,11Z,14Z,17Z)-eicosatetraenoyl-CoA + 9 CoA + 5 FAD + 9 H2O + 9 NAD+ → 10 acetyl-CoA + 5 FADH2 + 9 H+ + 9 NADH | mitochondria | 4.2.1.17, 1.1.1.35, 1.1.1.211, 1.3.8.7, 1.3.8.8, 1.3.8.9, 2.3.1.16 | ACAA1 or HSD17B10 or ACADVL or HADHA or ACADL or ACADM or ECHS1 or HADHB or HADH or ACAA2 or ACAD9 | - Closed in the default model.
MAR03428 | (5Z,8Z,11Z,14Z,17Z)-eicosapentaenoyl-CoA + 9 CoA + 4 FAD + 9 H2O + 9 NAD+ → 10 acetyl-CoA + 4 FADH2 + 9 H+ + 9 NADH | mitochondria | 4.2.1.17, 1.1.1.35, 1.1.1.211, 1.3.8.7, 1.3.8.8, 1.3.8.9, 2.3.1.16 | ACAA1 or HSD17B10 or ACADVL or HADHA or ACADL or ACADM or ECHS1 or HADHB or HADH or ACAA2 or ACAD9 | - Closed in the default model.
MAR03429 | (7Z,10Z,13Z,16Z,19Z)-docosapentaenoyl-CoA + 10 CoA + 5 FAD + 10 H2O + 10 NAD+ → 11 acetyl-CoA + 5 FADH2 + 10 H+ + 10 NADH | mitochondria | 4.2.1.17, 1.1.1.35, 1.1.1.211, 1.3.8.7, 1.3.8.8, 1.3.8.9, 2.3.1.16 | ACAA1 or HSD17B10 or ACADVL or HADHA or ACADL or ACADM or ECHS1 or HADHB or HADH or ACAA2 or ACAD9 | - Closed in the default model.
MAR03430 | (4Z,7Z,10Z,13Z,16Z,19Z)-docosahexaenoyl-CoA + 10 CoA + 4 FAD + 10 H2O + 10 NAD+ → 11 acetyl-CoA + 4 FADH2 + 10 H+ + 10 NADH | mitochondria | 4.2.1.17, 1.1.1.35, 1.1.1.211, 1.3.8.7, 1.3.8.8, 1.3.8.9, 2.3.1.16 | ACAA1 or HSD17B10 or ACADVL or HADHA or ACADL or ACADM or ECHS1 or HADHB or HADH or ACAA2 or ACAD9 | - Closed in the default model.
MAR03431 | (11Z,14Z,17Z)-eicosatrienoyl-CoA + 9 CoA + 6 FAD + 9 H2O + 9 NAD+ → 10 acetyl-CoA + 6 FADH2 + 9 H+ + 9 NADH | mitochondria | 4.2.1.17, 1.1.1.35, 1.1.1.211, 1.3.8.7, 1.3.8.8, 1.3.8.9, 2.3.1.16 | ACAA1 or HSD17B10 or ACADVL or HADHA or ACADL or ACADM or ECHS1 or HADHB or HADH or ACAA2 or ACAD9 | - Closed in the default model.
MAR03432 | 13,16,19-docosatrienoyl-CoA + 10 CoA + 7 FAD + 10 H2O + 10 NAD+ → 11 acetyl-CoA + 7 FADH2 + 10 H+ + 10 NADH | mitochondria | 4.2.1.17, 1.1.1.35, 1.1.1.211, 1.3.8.7, 1.3.8.8, 1.3.8.9, 2.3.1.16 | ACAA1 or HSD17B10 or ACADVL or HADHA or ACADL or ACADM or ECHS1 or HADHB or HADH or ACAA2 or ACAD9 | - Closed in the default model.
MAR03433 | 10,13,16,19-docosatetraenoyl-CoA + 10 CoA + 6 FAD + 10 H2O + 10 NAD+ → 11 acetyl-CoA + 6 FADH2 + 10 H+ + 10 NADH | mitochondria | 4.2.1.17, 1.1.1.35, 1.1.1.211, 1.3.8.7, 1.3.8.8, 1.3.8.9, 2.3.1.16 | ACAA1 or HSD17B10 or ACADVL or HADHA or ACADL or ACADM or ECHS1 or HADHB or HADH or ACAA2 or ACAD9 | - Closed in the default model.

Genes: ACADVL, ACADL, ACADM, ACAD9, HADHA, EHHADH, ECHS1, HSD17B10, HADH, HADHB, ACAA2, ACADSB, ACAA1